One subsystem of Enterobacter-Hormaechei (paromita98/RECONSTRUCTION-OF-GENOME-SCALE-METABOLIC-MODEL), a genome-scale metabolic model of Enterobacter hormaechei: 27 reactions and 23 genes.

reaction | equation | compartment | EC | gene rule | PMID
(S)-malate:NAD+ oxidoreductase | NAD + L-Malate <=> H+ + NADH + Oxaloacetate | cytosol | 1.1.1.37 | NZ_CP035385_1_4297730_4296855 | -
acetyl-CoA:oxaloacetate C-acetyltransferase (thioester-hydrolysing) | H2O + Acetyl-CoA + Oxaloacetate => H+ + CoA + Citrate | cytosol | 2.3.3.3, 2.3.3.16, 2.3.3.1, 4.1.3.7 | - | -
citrate hydroxymutase | Citrate <=> Isocitrate | cytosol | 4.2.1.3, 4.2.1.4 | NZ_CP035385_1_2612231_2609562 or NZ_CP035385_1_760058_762652 | -
Isocitrate:NADP+ oxidoreductase (decarboxylating) | NADP + Isocitrate => CO2 + 2-Oxoglutarate + NADPH | cytosol | 1.1.1.42 | NZ_CP035385_1_1803129_1804367 | -
2-Oxoglutarate carboxy-lyase | H+ + 2-Oxoglutarate => CO2 + 4-Oxobutanoate | cytosol | 4.1.1.71 | NZ_CP035385_1_3268991_3267333 | -
Succinate-semialdehyde:NADP+ oxidoreductase | H2O + NADP + 4-Oxobutanoate => 2 H+ + NADPH + Succinate | cytosol | 1.2.1.79 | NZ_CP035385_1_1187028_1185559 or NZ_CP035385_1_2208877_2210373 or NZ_CP035385_1_2261572_2263008 or NZ_CP035385_1_2338195_2339535 or NZ_CP035385_1_2487326_2485905 or NZ_CP035385_1_3870163_3868730 or NZ_CP035385_1_4301117_4299681 or NZ_CP035385_1_4646031_4644496 or NZ_CP035385_1_571692_573056 or NZ_CP035385_1_590638_589175 | -
fumarate reductase complex (i.e. FRD, involved in anaerobic respiration, repressed in aerobic respiration) | Succinate + Ubiquinone-8 => Fumarate + Ubiquinol-8 | cytosol | 1.3.5.1 | (NZ_CP035385_1_1320998_1322761 or NZ_CP035385_1_1322780_1323493 or NZ_CP035385_1_413145_411496) and NZ_CP035385_1_410719_410327 | -
(S)-malate hydro-lyase (fumarate-forming) | L-Malate <=> H2O + Fumarate | cytosol | 4.2.1.2 | NZ_CP035385_1_2106997_2108640 or NZ_CP035385_1_2108826_2110217 or NZ_CP035385_1_3006524_3008161 or NZ_CP035385_1_397660_396227 | -
fumarate reductase | Fumarate + Menaquinol 8 => Succinate + Menaquinone 8 | cytosol | 1.3.5.1 | (NZ_CP035385_1_1320998_1322761 or NZ_CP035385_1_1322780_1323493 or NZ_CP035385_1_413145_411496) and NZ_CP035385_1_410719_410327 | -
Succinic dehydrogenase | Succinate + Ubiquinone-6 => Fumarate + Ubiquinol-6 | cytosol | 1.3.5.1 | (NZ_CP035385_1_1320998_1322761 or NZ_CP035385_1_1322780_1323493 or NZ_CP035385_1_413145_411496) and NZ_CP035385_1_410719_410327 | -
fumarate reductase | Fumarate + 2-Demethylmenaquinol 8 => Succinate + 2-Demethylmenaquinone 8 | cytosol | 1.3.5.1 | (NZ_CP035385_1_1320998_1322761 or NZ_CP035385_1_1322780_1323493 or NZ_CP035385_1_413145_411496) and NZ_CP035385_1_410719_410327 | -
succinate dehydrogenase (menaquinol 7:0 proton) | Fumarate [cytosol] + mql7 [extracellular space] <=> Succinate [cytosol] + Menaquinone 7 [extracellular space] | several | 1.3.5.1 | (NZ_CP035385_1_1320998_1322761 or NZ_CP035385_1_1322780_1323493 or NZ_CP035385_1_413145_411496) and NZ_CP035385_1_410719_410327 | -
succinate dehydrogenase (methylmenaquinol 7: 0proton) | Fumarate [cytosol] + methymenaquinol 7 [extracellular space] => Succinate [cytosol] + methylmenaquinone 7 [extracellular space] | several | 1.3.5.1 | (NZ_CP035385_1_1320998_1322761 or NZ_CP035385_1_1322780_1323493 or NZ_CP035385_1_413145_411496) and NZ_CP035385_1_410719_410327 | -
menaquinone biosynthesis protein-related | H+ + 2-Oxoglutarate + Isochorismate => CO2 + Pyruvate + SHCHC | cytosol | 4.1.1.71 | NZ_CP035385_1_3268991_3267333 | -
Isocitrate:NADP+ oxidoreductase (decarboxylating) | NADP + Isocitrate <=> H+ + NADPH + Oxalosuccinate | cytosol | 1.1.1.42 | NZ_CP035385_1_1803129_1804367 | -
oxalosuccinate carboxy-lyase (2-oxoglutarate-forming) | H+ + Oxalosuccinate => CO2 + 2-Oxoglutarate | cytosol | 1.1.1.42 | NZ_CP035385_1_1803129_1804367 | -
Isocitrate:NADP+ oxidoreductase | NADP + D-threo-Isocitric acid <=> H+ + NADPH + Oxalosuccinate | cytosol | 1.1.1.42 | NZ_CP035385_1_1803129_1804367 | -
Isocitrate:NADP+ oxidoreductase | NADP + D-erythro-Isocitric acid <=> H+ + NADPH + Oxalosuccinate | cytosol | 1.1.1.42 | NZ_CP035385_1_1803129_1804367 | -
isocitrate hydro-lyase (cis-aconitate-forming) | Isocitrate <=> H2O + cis-Aconitate | cytosol | 4.2.1.3, 4.2.1.4 | NZ_CP035385_1_2612231_2609562 or NZ_CP035385_1_760058_762652 | -
citrate hydro-lyase (cis-aconitate-forming) | Citrate <=> H2O + cis-Aconitate | cytosol | 4.2.1.3, 4.2.1.4 | NZ_CP035385_1_2612231_2609562 or NZ_CP035385_1_760058_762652 | -
isocitrate hydro-lyase (cis-aconitate-forming) | D-threo-Isocitric acid <=> H2O + cis-Aconitate | cytosol | 4.2.1.3, 4.2.1.4 | NZ_CP035385_1_2612231_2609562 or NZ_CP035385_1_760058_762652 | -
isocitrate hydro-lyase (cis-aconitate-forming) | D-erythro-Isocitric acid <=> H2O + cis-Aconitate | cytosol | 4.2.1.3, 4.2.1.4 | NZ_CP035385_1_2612231_2609562 or NZ_CP035385_1_760058_762652 | -
citrate hydroxymutase | Citrate <=> D-threo-Isocitric acid | cytosol | 4.2.1.3, 4.2.1.4 | NZ_CP035385_1_2612231_2609562 or NZ_CP035385_1_760058_762652 | -
Isocitrate:NADP+ oxidoreductase (decarboxylating) | NADP + D-threo-Isocitric acid => CO2 + 2-Oxoglutarate + NADPH | cytosol | 1.1.1.42 | NZ_CP035385_1_1803129_1804367 | -
citrate hydroxymutase | Citrate <=> D-erythro-Isocitric acid | cytosol | 4.2.1.3, 4.2.1.4 | NZ_CP035385_1_2612231_2609562 or NZ_CP035385_1_760058_762652 | -
Isocitrate:NADP+ oxidoreductase (decarboxylating) | NADP + D-erythro-Isocitric acid => CO2 + 2-Oxoglutarate + NADPH | cytosol | 1.1.1.42 | NZ_CP035385_1_1803129_1804367 | -
alpha-ketoglutarate decarboxylase | CO2 + Succinatesemialdehyde-thiamindiphosphateanion => H+ + TPP + 2-Oxoglutarate | cytosol | 4.1.1.71 | NZ_CP035385_1_3268991_3267333 | -

Subsystem: TCA cycle IV (2-oxoglutarate decarboxylase)